aromatic biogenic amine degradation (bacteria) in an organism or community that the file does not name
Subsystem of B_thetaiotaomicron_VPI5482 (cumbof/muODE), a genome-scale metabolic model of an organism or community that the file does not name. It holds 43 reactions and 1 gene.

- H2O + NADP + 2,5-Dioxopentanoate ⇌ 2 H+ + NADPH + 2-Oxoglutarate in the cytosol. 2,5-dioxopentanoate:NADP+ 5-oxidoreductase (EC 1.2.1.3), no gene assigned. KEGG R00264; MetaNetX MNXR106443.
- H2O + NAD + Acetaldehyde → 2 H+ + NADH + Acetate in the cytosol. Acetaldehyde:NAD+ oxidoreductase (EC 1.2.1.3), no gene assigned. KEGG R00710; MetaNetX MNXR95749.
- 2 H+ + NADH + beta-Alanine ⇌ H2O + NAD + 3-Aminopropanal in the cytosol. 3-aminopropanal:NAD+ oxidoreductase (EC 1.2.1.3), no gene assigned. KEGG R00904; MetaNetX MNXR95748.
- H2O + NAD + D-Glyceraldehyde → 2 H+ + NADH + Glycerate in the cytosol. D-Glyceraldehyde:NAD+ oxidoreductase (EC 1.2.1.3), no gene assigned. KEGG R01752; MetaNetX MNXR100310.
- H2O + NADP + 4-Aminobutanal → 2 H+ + NADPH + GABA in the cytosol. 4-Aminobutyraldehyde:NAD+ oxidoreductase (EC 1.2.1.3), no gene assigned. KEGG R01986; MetaNetX MNXR94991.
- H2O + O2 + Tryptamine → H2O2 + NH3 + Indoleacetaldehyde in the cytosol. Tryptamine:oxygen oxidoreductase(deaminating)(flavin-containing) (EC 1.4.3.4), encoded by NC_004663_1_547. KEGG R02173; MetaNetX MNXR104952.
- H2O + NAD + Indoleacetaldehyde ⇌ 2 H+ + NADH + Indoleacetate in the cytosol. Indole-3-acetaldehyde:NAD+ oxidoreductase (EC 1.2.1.3), no gene assigned. KEGG R02678; MetaNetX MNXR95744.
- H2O + O2 + Tyramine → H2O2 + NH3 + 4-Hydroxyphenylacetaldehyde in the cytosol. Tyramine:oxygen oxidoreductase(deaminating)(flavin-containing) (EC 1.4.3.4), encoded by NC_004663_1_547. KEGG R02382; MetaNetX MNXR104996.
- H2O + O2 + Aminoacetone → H2O2 + NH3 + 2-Oxopropanal in the cytosol. Aminoacetone:oxygen oxidoreductase(deaminating)(flavin-containing) (EC 1.4.3.4), encoded by NC_004663_1_547. KEGG R02529; MetaNetX MNXR95149.
- H2O + NAD + 2-Oxopropanal → Pyruvate + 2 H+ + NADH in the cytosol. ALDEHYDE DEHYDROGENASE (EC 1.2.1.3), no gene assigned.
- H2O + O2 + Arterenol → H2O2 + NH3 + 3,4-Dihydroxymandelaldehyde in the cytosol. 4-[(1R)-2-Amino-1-hydroxyethyl]-1,2-benzenediol:oxygen oxidoreductase(deaminating)(flavin-containing) (EC 1.4.3.4), encoded by NC_004663_1_547. KEGG R02532; MetaNetX MNXR94988.
- H2O + NAD + 3,4-Dihydroxymandelaldehyde ⇌ 2 H+ + NADH + Dihydroxymandelic acid in the cytosol. 3,4-Dihydroxymandelaldehyde:NAD+ oxidoreductase (EC 1.2.1.3), no gene assigned. KEGG R04882; MetaNetX MNXR109188.
- H2O + NAD + 4-Aminobutanal → 2 H+ + NADH + GABA in the cytosol. 4-aminobutanal:NAD+ 1-oxidoreductase (EC 1.2.1.3), no gene assigned. KEGG R02549; MetaNetX MNXR95191.
- H2O + O2 + Phenethylamine → H2O2 + NH3 + alpha-Tolualdehyde in the cytosol. Phenethylamine:oxygen oxidoreductase (deaminating) (EC 1.4.3.4), encoded by NC_004663_1_547. KEGG R02613; MetaNetX MNXR102461.
- H2O + O2 + Serotonin → H2O2 + NH3 + 5-Hydroxyindoleacetaldehyde in the cytosol. 5-Hydroxytryptamine:oxygen oxidoreductase(deaminating)(flavin-containing) (EC 1.4.3.4), encoded by NC_004663_1_547. KEGG R02908; MetaNetX MNXR95082.
- H2O + NAD + 5-Hydroxyindoleacetaldehyde ⇌ 2 H+ + NADH + 5-Hydroxyindoleacetate in the cytosol. 5-Hydroxyindoleacetaldehyde:NAD+ oxidoreductase (EC 1.2.1.3), no gene assigned. KEGG R04903; MetaNetX MNXR109205.
- H2O + O2 + L-Adrenaline → H2O2 + 3,4-Dihydroxymandelaldehyde + Methanamine in the cytosol. 4-[(1R)-1-Hydroxy-2-(methylamino)ethyl]-1,2-benzenediol:oxygen oxidoreductase(deaminating)(flavin-containing) (EC 1.4.3.4), encoded by NC_004663_1_547. KEGG R02919; MetaNetX MNXR107825.
- H2O + NAD + 2-Propyn-1-al ⇌ 2 H+ + NADH + Propynoate in the cytosol. 2-Propyn-1-al:NAD+ oxidoreductase (EC 1.2.1.3), no gene assigned. KEGG R02940; MetaNetX MNXR107839.
- 2 H2O + NAD + Glucurone → 3 H+ + NADH + D-Glucarate in the cytosol. D-Glucuronolactone:NAD+ oxidoreductase (EC 1.2.1.3), no gene assigned. KEGG R02957; MetaNetX MNXR95753.
- H2O + NAD + 4-Trimethylammoniobutanal ⇌ 2 H+ + NADH + gamma-butyrobetaine in the cytosol. 4-Trimethylammoniobutanal:NAD+ 1-oxidoreductase (EC 1.2.1.3), no gene assigned. KEGG R03283; MetaNetX MNXR108074.
- H2O + NAD + 3-Oxo-2-methylpropanoate ⇌ 2 H+ + NADH + Methylmalonate in the cytosol. (S)-Methylmalonate semialdehyde:NAD+ oxidoreductase (EC 1.2.1.3), no gene assigned.
- H2O + O2 + N-Acetylputrescine → H2O2 + NH3 + N4-Acetylaminobutanal in the cytosol. N-Acetylputrescine:oxygen oxidoreductase(deaminating)(flavin-containing) (EC 1.4.3.4), encoded by NC_004663_1_547. KEGG R04025; MetaNetX MNXR95900.
- H2O + NAD + N4-Acetylaminobutanal ⇌ 2 H+ + NADH + 4-Acetamidobutanoate in the cytosol. N4-Acetylaminobutanal:NAD+ oxidoreductase (EC 1.2.1.3), no gene assigned. KEGG R05050; MetaNetX MNXR101805.
- H2O + NAD + Imidazole acetaldehyde ⇌ 2 H+ + NADH + 4-Imidazoleacetate in the cytosol. Imidazole acetaldehyde:NAD+ oxidoreductase (EC 1.2.1.3), no gene assigned. KEGG R04065; MetaNetX MNXR95745.
- H2O + O2 + Dopamine → H2O2 + NH3 + Protocatechuatealdehyde in the cytosol. 4-(2-Aminoethyl)-1,2-benzenediol:oxygen oxidoreductase(deaminating)(flavin-containing) (EC 1.4.3.4), encoded by NC_004663_1_547. KEGG R04300; MetaNetX MNXR94989.
- H2O + NAD + Protocatechuatealdehyde ⇌ 2 H+ + NADH + Homoprotocatechuate in the cytosol. 3,4-Dihydroxyphenylacetaldehyde:NAD+ oxidoreductase (EC 1.2.1.3), no gene assigned. KEGG R03300; MetaNetX MNXR94831.
- H2O + NAD + 3alpha,7alpha-Dihydroxy-5beta-cholestan-26-al ⇌ 2 H+ + NADH + 3alpha,7alpha-Dihydroxy-5beta-cholestanate in the cytosol. 3alpha,7alpha-Dihydroxy-5beta-cholestan-26-al:NAD+ oxidoreductase (EC 1.2.1.3), no gene assigned. KEGG R04506; MetaNetX MNXR108934.
- H2O + O2 + 3-Methylhistamine → H2O2 + NH3 + Methylimidazoleacetaldehyde in the cytosol. N-Methylhistamine:oxygen oxidoreductase (deaminating) (copper-containing) (EC 1.4.3.4), encoded by NC_004663_1_547. KEGG R04674; MetaNetX MNXR109037.
- H2O + O2 + 3-Methoxytyramine → H2O2 + NH3 + 3-Methoxy-4-hydroxyphenylacetaldehyde in the cytosol. 3-Methoxytyramine:oxygen oxidoreductase (deaminating) (copper-containing) (EC 1.4.3.4), encoded by NC_004663_1_547. KEGG R04890; MetaNetX MNXR94931.
- H2O + O2 + L-Normetanephrine → H2O2 + NH3 + 3-Methoxy-4-hydroxyphenylglycolaldehyde in the cytosol. L-Normetanephrine:oxygen oxidoreductase (deaminating) (copper-containing) (EC 1.4.3.4), encoded by NC_004663_1_547. KEGG R04893; MetaNetX MNXR109198.
- H2O + NAD + 3-Methoxy-4-hydroxyphenylglycolaldehyde ⇌ 2 H+ + NADH + Vanillylmandelic acid in the cytosol. 3-Methoxy-4-hydroxyphenylglycolaldehyde:NAD+ oxidoreductase (EC 1.2.1.3), no gene assigned. KEGG R04891; MetaNetX MNXR109196.
- H2O + O2 + L-Metanephrine → H2O2 + Methanamine + 3-Methoxy-4-hydroxyphenylglycolaldehyde in the cytosol. L-Metanephrine:oxygen oxidoreductase (deaminating) (flavin-containing) (EC 1.4.3.4), encoded by NC_004663_1_547. KEGG R04894; MetaNetX MNXR109199.
- O2 + 3-Hydroxykynurenamine → H2O2 + NH3 + Quinoline-4,8-diol in the cytosol. 3-Hydroxykynurenamine:oxygen oxidoreductase(deaminating)(flavin-containing) (EC 1.4.3.4), encoded by NC_004663_1_547. KEGG R04907; MetaNetX MNXR94907.
- O2 + 5-Hydroxykynurenamine → H2O2 + NH3 + Quinoline-4,6-diol in the cytosol. 5-Hydroxykynurenamine:oxygen oxidoreductase(deaminating)(flavin-containing) (EC 1.4.3.4), encoded by NC_004663_1_547.
- H2O + NAD + 2-Chloroethanal ⇌ 2 H+ + NADH + Chloroacetic acid in the cytosol. Chloroacetaldehyde:NAD+ oxidoreductase (EC 1.2.1.3), no gene assigned. KEGG R05286; MetaNetX MNXR109457.
- H2O + NAD + Perillaldehyde ⇌ 2 H+ + NADH + Perillic acid in the cytosol. Aldehyde:NAD+ oxidoreductase (EC 1.2.1.3), no gene assigned. KEGG R06366; MetaNetX MNXR110183.
- H2O + NAD + octanal ⇌ 2 H+ + NADH + octanoate in the cytosol. 1-octanal dehydrogenase (NAD+) (EC 1.2.1.3), no gene assigned. MetaNetX MNXR95760.
- H2O + NAD + 1-Octanal ⇌ 2 H+ + NADH + octanoate in the cytosol. fatty aldehyde dehydrogenase (EC 1.2.1.3), no gene assigned.
- H2O + O2 + Didemethylcitalopram → H2O2 + NH3 + Citalopram aldehyde in the cytosol. didemethylcitalopram:oxygen oxidoreductase(deaminating)(flavin-containing) (EC 1.4.3.4), encoded by NC_004663_1_547. KEGG R08348; MetaNetX MNXR97217.
- H2O + O2 + Citalopram → H2O2 + Citalopram aldehyde + (CH3)2NH in the cytosol. Citalopram:oxygen oxidoreductase(deaminating)(flavin-containing) (EC 1.4.3.4), encoded by NC_004663_1_547. KEGG R08346; MetaNetX MNXR111897.
- H2O + O2 + Demethylcitalopram → H2O2 + Methanamine + Citalopram aldehyde in the cytosol. Demethylcitalopram:oxygen oxidoreductase(deaminating)(flavin-containing) (EC 1.4.3.4), encoded by NC_004663_1_547. KEGG R08347; MetaNetX MNXR111898.
- H2O + NADP + Acetaldehyde → 2 H+ + NADPH + Acetate in the cytosol. aldehyde dehydrogenase, putative / antiquitin, putative (EC 1.2.1.3), no gene assigned.
- H2O + NAD + 3-Butyn-1-al ⇌ 2 H+ + NADH + 3-Butynoate in the cytosol. 3-Butyn-1-al:NAD+ oxidoreductase (EC 1.2.1.3), no gene assigned.